One subsystem of MIT1002-GEM (C-CoMP-STC/GEM-mit1002), a genome-scale metabolic model of an organism or community that the file does not name: 8 reactions and 8 genes.
The model file names no subsystems; reactions are grouped by the subsystem or pathway that their identifiers have in BiGG, VMH, KEGG or MetaCyc, so a group may be only a fragment of its pathway.

1. pyridoxine 5'-phosphate synthase, EC 2.6.99.2
   1-deoxy-D-xylulose5-phosphate + 3-Amino-2-oxopropyl phosphate → 2 H2O + Phosphate + H+ + Pyridoxine phosphate  (cytosol)
   Genes: pdxJ [WP_049586133.1]

2. Pyridoxine 5-phosphate:oxygen oxidoreductase (deaminating), EC 1.4.3.5
   O2 + Pyridoxine phosphate → Pyridoxal phosphate + H2O2  (cytosol)
   Genes: pdxH [WP_014950101.1] and G_WP_039229648.1 [WP_039229648.1]

3. D-erythrose 4-phosphate:NAD+ oxidoreductase, EC 1.2.1.72
   H2O + NAD + D-Erythrose4-phosphate → NADH + 2 H+ + 4-Phosphoerythronate  (cytosol)
   Genes: G_WP_049586190.1 [WP_049586190.1]

4. 4-phospho-D-erythronate:NAD+ 2-oxidoreductase, EC 1.1.1.290
   NAD + 4-Phosphoerythronate ⇌ NADH + H+ + 2-Oxo-3-hydroxy-4-phosphobutanoate  (cytosol)
   Genes: G_WP_049589151.1 [WP_049589151.1] or G_WP_049589151.1 [WP_049589151.1]

5. O-Phospho-4-hydroxy-L-threonine:2-oxoglutarate aminotransferase, EC 2.6.1.52
   2-Oxoglutarate + 4-(Phosphonooxy)-threonine ⇌ L-Glutamate + 2-Oxo-3-hydroxy-4-phosphobutanoate  (cytosol)
   Genes: serC [WP_049588665.1]

6. Pyridoxamine-5'-phosphate:oxygen oxidoreductase (deaminating), EC 1.4.3.5
   H2O + O2 + Pyridoxamine phosphate → NH3 + Pyridoxal phosphate + H2O2  (cytosol)
   Genes: pdxH [WP_014950101.1] and G_WP_039229648.1 [WP_039229648.1]

7. NAD-dependent threonine 4-phosphate dehydrogenase, EC 1.1.1.262
   NAD + 4-(Phosphonooxy)-threonine ⇌ NADH + H+ + 2-Amino-3-oxo-4-phosphonooxybutyrate  (cytosol)
   Genes: pdxA [WP_049586129.1]

8. O-Phospho-4-hydroxy-L-threonine phospho-lyase (adding water), EC 4.2.3.1
   H2O + 4-(Phosphonooxy)-threonine → Phosphate + 4-Hydroxy-L-threonine  (cytosol)
   Genes: thrC [WP_049586023.1]

Subsystem: Vitamin B6 metabolism